# Nucleotide metabolism - Corynebacterium ulcerans 0102
KEGG pathway cue01232
Organism: Corynebacterium ulcerans 0102 (Prokaryotes > Bacteria > Actinomycetota > Corynebacterium)
The steps and any description are KEGG's general ones. This genome's genes are matched to them by orthology.
Class: Pathway map

Deoxyribonucleotide biosynthesis, ADP/GDP/CDP/UDP => dATP/dGTP/dCTP/dUTP (module M00053, complete in this genome)
1. ADP => dADP. dADP + Thioredoxin disulfide + H2O <=> Thioredoxin + ADP (R02017, EC 1.17.4.1). Catalysed by ribonucleoside-diphosphate reductase alpha chain: nrdE (CULC0102_1890); ribonucleoside-diphosphate reductase beta chain: nrdF1 (CULC0102_1888), nrdF2 (CULC0102_1942).
2. dADP <=> dATP. ATP + dADP <=> ADP + dATP (R01137, EC 2.7.4.6). Catalysed by nucleoside-diphosphate kinase: ndk (CULC0102_1806).
3. New starting compound: GDP => dGDP. dGDP + Thioredoxin disulfide + H2O <=> GDP + Thioredoxin (R02019, EC 1.17.4.1). Catalysed by ribonucleoside-diphosphate reductase alpha chain: nrdE; ribonucleoside-diphosphate reductase beta chain: nrdF1, nrdF2.
4. dGDP <=> dGTP. ATP + dGDP <=> ADP + dGTP (R01857, EC 2.7.4.6). Catalysed by nucleoside-diphosphate kinase: ndk.
5. New starting compound: CDP => dCDP. dCDP + Thioredoxin disulfide + H2O <=> Thioredoxin + CDP (R02024, EC 1.17.4.1). Catalysed by ribonucleoside-diphosphate reductase alpha chain: nrdE; ribonucleoside-diphosphate reductase beta chain: nrdF1, nrdF2.
6. dCDP <=> dCTP. ATP + dCDP <=> ADP + dCTP (R02326, EC 2.7.4.6). Catalysed by nucleoside-diphosphate kinase: ndk.
7. New starting compound: UDP <=> dUDP. dUDP + Thioredoxin disulfide + H2O <=> Thioredoxin + UDP (R02018, EC 1.17.4.1). Catalysed by ribonucleoside-diphosphate reductase alpha chain: nrdE; ribonucleoside-diphosphate reductase beta chain: nrdF1, nrdF2.
8. dUDP <=> dUTP. ATP + dUDP <=> ADP + dUTP (R02331, EC 2.7.4.6). Catalysed by nucleoside-diphosphate kinase: ndk.

Pyrimidine deoxyribonucleotide biosynthesis, UDP => dTTP (module M00938, complete in this genome)
1. UDP <=> dUDP. Reaction R02018 (nrdE, nrdF1, nrdF2), as in step 7 of module M00053.
2. dUDP <=> dUTP. Reaction R02331 (ndk), as in step 8 of module M00053.
3. dUTP => dUMP. dUTP + H2O <=> dUMP + Diphosphate (R02100, EC 3.6.1.23). Catalysed by dUTP diphosphatase: dut2 (CULC0102_0509), dut1 (CULC0102_1429).
4. dUMP => dTMP. dUMP + 5,10-Methylenetetrahydrofolate <=> Dihydrofolate + dTMP (R02101, EC 2.1.1.45). Catalysed by thymidylate synthase: thyA (CULC0102_0786). Alternatively: 5,10-Methylenetetrahydrofolate + dUMP + NADPH + H+ <=> Tetrahydrofolate + dTMP + NADP+ (R06613, EC 2.1.1.148). Catalysed by thymidylate synthase (FAD): thyX (CULC0102_1492).
5. dTMP => dTDP. ATP + dTMP <=> ADP + dTDP (R02094, EC 2.7.4.9). Catalysed by dTMP kinase: tmk (CULC0102_0675).
6. dTDP <=> dTTP. ATP + dTDP <=> ADP + dTTP (R02093, EC 2.7.4.6). Catalysed by nucleoside-diphosphate kinase: ndk.

Guanine ribonucleotide biosynthesis, IMP => GDP,GTP (module M00050, complete in this genome)
1. IMP => Xanthosine 5'-phosphate. IMP + NAD+ + H2O <=> Xanthosine 5'-phosphate + NADH + H+ (R01130, EC 1.1.1.205). Catalysed by IMP dehydrogenase: guaB (CULC0102_0581), CULC0102_0582.
2. Xanthosine 5'-phosphate => GMP. ATP + Xanthosine 5'-phosphate + Ammonia <=> AMP + Diphosphate + GMP (R01230, EC 6.3.5.2). Catalysed by GMP synthase (glutamine-hydrolysing): guaA (CULC0102_0584), CULC0102_1261. Alternatively: ATP + Xanthosine 5'-phosphate + L-Glutamine + H2O <=> AMP + Diphosphate + GMP + L-Glutamate (R01231, EC 6.3.5.2). Catalysed by GMP synthase (glutamine-hydrolysing): guaA, CULC0102_1261.
3. GMP <=> GDP. ATP + GMP <=> ADP + GDP (R00332, EC 2.7.4.8). Catalysed by guanylate kinase: gmk (CULC0102_1355).
4. GDP <=> GTP. ATP + GDP <=> ADP + GTP (R00330, EC 2.7.4.6). Catalysed by nucleoside-diphosphate kinase: ndk.

Adenine ribonucleotide biosynthesis, IMP => ADP,ATP (module M00049, complete in this genome)
1. IMP => N6-(1,2-Dicarboxyethyl)-AMP. GTP + IMP + L-Aspartate <=> GDP + Orthophosphate + N6-(1,2-Dicarboxyethyl)-AMP (R01135, EC 6.3.4.4). Catalysed by adenylosuccinate synthase: purA (CULC0102_2075).
2. N6-(1,2-Dicarboxyethyl)-AMP => AMP. N6-(1,2-Dicarboxyethyl)-AMP <=> Fumarate + AMP (R01083, EC 4.3.2.2). Catalysed by adenylosuccinate lyase: purB (CULC0102_1951).
3. AMP <=> ADP. ATP + AMP <=> 2 ADP (R00127, EC 2.7.4.3). Catalysed by adenylate kinase: adk (CULC0102_0479).
4. ADP <=> ATP. ATP + NDP <=> ADP + Nucleoside triphosphate (R00331, EC 2.7.4.6). Catalysed by nucleoside-diphosphate kinase: ndk.

Adenine ribonucleotide degradation, AMP => Urate (module M00958, partly present)
1. AMP => IMP. Reaction R00181. No gene is listed for this step.
2. IMP => Inosine. IMP + H2O <=> Inosine + Orthophosphate (R01126, EC 3.1.3.5). Catalysed by 5'-nucleotidase: nagD (CULC0102_1721).
3. From the substrate of step 1: AMP => Adenosine. AMP + H2O <=> Adenosine + Orthophosphate (R00183, EC 3.1.3.5). Catalysed by 5'-nucleotidase: nagD.
4. Adenosine => Inosine. Adenosine + H2O <=> Inosine + Ammonia (R01560, EC 3.5.4.4). Catalysed by adenosine deaminase: CULC0102_0622; purine-nucleoside/S-methyl-5'-thioadenosine phosphorylase / adenosine deaminase: CULC0102_1626.
5. Inosine <=> Hypoxanthine. Inosine + Orthophosphate <=> Hypoxanthine + alpha-D-Ribose 1-phosphate (R01863, EC 2.4.2.1). Catalysed by purine-nucleoside phosphorylase: deoD (CULC0102_0250); purine-nucleoside/S-methyl-5'-thioadenosine phosphorylase / adenosine deaminase: CULC0102_1626.
6. Hypoxanthine => Xanthine. Reaction R01768 or R01769. No gene is listed for this step.
7. Xanthine => Urate. Reaction R02103 or R02107. No gene is listed for this step.

Pyrimidine ribonucleotide biosynthesis, UMP => UDP/UTP,CDP/CTP (module M00052, partly present)
1. UMP <=> UDP. ATP + UMP <=> ADP + UDP (R00158, EC 2.7.4.22). Catalysed by uridylate kinase: pyrH (CULC0102_1536).
2. UDP <=> UTP. ATP + UDP <=> ADP + UTP (R00156, EC 2.7.4.6). Catalysed by nucleoside-diphosphate kinase: ndk.
3. UTP => CTP. Reaction R00571 or R00573. No gene is listed for this step.
4. CTP <=> CDP. ATP + CDP <=> ADP + CTP (R00570, EC 2.7.4.6). Catalysed by nucleoside-diphosphate kinase: ndk.

Guanine ribonucleotide degradation, GMP => Urate (module M00959, partly present)
1. GMP => Guanosine. GMP + H2O <=> Guanosine + Orthophosphate (R01227, EC 3.1.3.5). Catalysed by 5'-nucleotidase: nagD.
2. Guanosine <=> Guanine. Guanosine + Orthophosphate <=> Guanine + alpha-D-Ribose 1-phosphate (R02147, EC 2.4.2.1). Catalysed by purine-nucleoside phosphorylase: deoD; purine-nucleoside/S-methyl-5'-thioadenosine phosphorylase / adenosine deaminase: CULC0102_1626.
3. Guanine => Xanthine. Reaction R01676. No gene is listed for this step.
4. Xanthine => Urate. Reaction R02103 or R02107. No gene is listed for this step.

Further reactions
- AMP => Adenine. AMP + H2O <=> Adenine + D-Ribose 5-phosphate (R00182, EC 3.2.2.4). Catalysed by AMP nucleosidase: amn (CULC0102_0086).
- Adenine <=> AMP. AMP + Diphosphate <=> Adenine + 5-Phospho-alpha-D-ribose 1-diphosphate (R00190, EC 2.4.2.7). Catalysed by adenine phosphoribosyltransferase: apt (CULC0102_1394).
- Hypoxanthine => IMP. IMP + Diphosphate <=> Hypoxanthine + 5-Phospho-alpha-D-ribose 1-diphosphate (R01132, EC 2.4.2.8). Catalysed by hypoxanthine phosphoribosyltransferase: hpt (CULC0102_2015).
- GMP => IMP. IMP + Ammonia + NADP+ <=> GMP + NADPH + H+ (R01134, EC 1.7.1.7). Catalysed by GMP reductase: CULC0102_1692.
- dGTP => Deoxyguanosine. dGTP + H2O <=> Deoxyguanosine + Triphosphate (R01856, EC 3.1.5.1). Catalysed by dGTPase: CULC0102_1731.
- dGMP => Deoxyguanosine. dGMP + H2O <=> Deoxyguanosine + Orthophosphate (R01968, EC 3.1.3.5). Catalysed by 5'-nucleotidase: nagD.
- Deoxyguanosine <=> Guanine. Deoxyguanosine + Orthophosphate <=> Guanine + 2-Deoxy-D-ribose 1-phosphate (R01969, EC 2.4.2.1). Catalysed by purine-nucleoside phosphorylase: deoD.
- Guanine => GMP. GMP + Diphosphate <=> Guanine + 5-Phospho-alpha-D-ribose 1-diphosphate (R01229, EC 2.4.2.8). Catalysed by hypoxanthine phosphoribosyltransferase: hpt.
- dGMP <=> dGDP. ATP + dGMP <=> ADP + dGDP (R02090, EC 2.7.4.8). Catalysed by guanylate kinase: gmk.
- Uracil => UMP. UMP + Diphosphate <=> Uracil + 5-Phospho-alpha-D-ribose 1-diphosphate (R00966, EC 2.4.2.9). Catalysed by uracil phosphoribosyltransferase: upp (CULC0102_0626); pyrimidine operon attenuation protein / uracil phosphoribosyltransferase: pyrR (CULC0102_1362).
- UMP => Uridine. UMP + H2O <=> Uridine + Orthophosphate (R00963, EC 3.1.3.5). Catalysed by 5'-nucleotidase: nagD.
- Uridine => Uracil. Uridine + H2O <=> Uracil + D-Ribose (R01080, EC 3.2.2.3). Catalysed by inosine/uridine nucleosidase: iunH1 (CULC0102_1992).
- CMP => Cytidine. CMP + H2O <=> Cytidine + Orthophosphate (R00511, EC 3.1.3.5). Catalysed by 5'-nucleotidase: nagD.
- CMP <=> CDP. ATP + CMP <=> ADP + CDP (R00512, EC 2.7.4.25). Catalysed by CMP/dCMP kinase: cmk (CULC0102_1155).
- Cytidine => Uridine. Cytidine + H2O <=> Uridine + Ammonia (R01878, EC 3.5.4.5). Catalysed by cytidine deaminase: cdd (CULC0102_2216).
- dUMP => dUDP. ATP + dUMP <=> ADP + dUDP (R02098, EC 2.7.4.9). Catalysed by dTMP kinase: tmk.
- dUMP => Deoxyuridine. dUMP + H2O <=> Deoxyuridine + Orthophosphate (R02102, EC 3.1.3.5). Catalysed by 5'-nucleotidase: nagD.
- dCMP => Deoxycytidine. dCMP + H2O <=> Deoxycytidine + Orthophosphate (R01664, EC 3.1.3.5). Catalysed by 5'-nucleotidase: nagD.
- dCMP <=> dCDP. ATP + dCMP <=> ADP + dCDP (R01665, EC 2.7.4.25). Catalysed by CMP/dCMP kinase: cmk.
- Deoxycytidine => Deoxyuridine. Deoxycytidine + H2O <=> Deoxyuridine + Ammonia (R02485, EC 3.5.4.5). Catalysed by cytidine deaminase: cdd.
- dCTP => dUTP. dCTP + H2O <=> dUTP + Ammonia (R02325, EC 3.5.4.13). Catalysed by dCTP deaminase: dcd (CULC0102_2153).
- dTMP => Thymidine. dTMP + H2O <=> Thymidine + Orthophosphate (R01569, EC 3.1.3.5). Catalysed by 5'-nucleotidase: nagD.
- Thymidine <=> Thymine. Thymidine + Orthophosphate <=> Thymine + 2-Deoxy-D-ribose 1-phosphate (R01570, EC 2.4.2.4). Catalysed by thymidine phosphorylase: deoA (CULC0102_2217).
- dTTP => dTMP. dTTP + H2O <=> dTMP + Diphosphate (R11323, EC 3.6.1.-). Catalysed by nucleoside triphosphate pyrophosphatase: CULC0102_0640.
- Inosine => Hypoxanthine. Inosine + H2O <=> Hypoxanthine + D-Ribose (R01770, EC 3.2.2.2). Catalysed by inosine/uridine nucleosidase: iunH1.
- Adenosine <=> Adenine. Adenosine + Orthophosphate <=> Adenine + alpha-D-Ribose 1-phosphate (R01561, EC 2.4.2.1). Catalysed by purine-nucleoside phosphorylase: deoD; purine-nucleoside/S-methyl-5'-thioadenosine phosphorylase / adenosine deaminase: CULC0102_1626.
- Xanthine => Xanthosine 5'-phosphate. Xanthosine 5'-phosphate + Diphosphate <=> Xanthine + 5-Phospho-alpha-D-ribose 1-diphosphate (R02142, EC 2.4.2.8). Catalysed by hypoxanthine phosphoribosyltransferase: hpt.
- Xanthosine 5'-phosphate => Xanthosine. Xanthosine 5'-phosphate + H2O <=> Xanthosine + Orthophosphate (R02719, EC 3.1.3.5). Catalysed by 5'-nucleotidase: nagD.
- Xanthosine <=> Xanthine. Xanthosine + Orthophosphate <=> Xanthine + alpha-D-Ribose 1-phosphate (R02297, EC 2.4.2.1). Catalysed by purine-nucleoside phosphorylase: deoD.
- ATP => dATP. ATP + Formate <=> dATP + CO2 + H2O (R11634, EC 1.1.98.6). Catalysed by ribonucleoside-triphosphate reductase (formate): nrdD (CULC0102_0426).
- GTP => dGTP. GTP + Formate <=> dGTP + CO2 + H2O (R11633, EC 1.1.98.6). Catalysed by ribonucleoside-triphosphate reductase (formate): nrdD.
- UTP => UMP. UTP + H2O <=> UMP + Diphosphate (R00662, EC 3.6.1.-). Catalysed by nucleoside triphosphate pyrophosphatase: CULC0102_0640.
- UTP => dUTP. UTP + Formate <=> dUTP + CO2 + H2O (R11635, EC 1.1.98.6). Catalysed by ribonucleoside-triphosphate reductase (formate): nrdD.
- CTP => CMP. CTP + H2O <=> CMP + Diphosphate (R00515, EC 3.6.1.-). Catalysed by nucleoside triphosphate pyrophosphatase: CULC0102_0640.
- CTP => dCTP. CTP + Formate <=> dCTP + CO2 + H2O (R11636, EC 1.1.98.6). Catalysed by ribonucleoside-triphosphate reductase (formate): nrdD.
- XTP => Xanthosine 5'-phosphate. XTP + H2O <=> Xanthosine 5'-phosphate + Diphosphate (R02720, EC 3.6.1.66). Catalysed by XTP/dITP diphosphohydrolase: CULC0102_1870.
- dIDP <=> dITP. ATP + dIDP <=> ADP + dITP (R03530, EC 2.7.4.6). Catalysed by nucleoside-diphosphate kinase: ndk.
- dITP => 2'-Deoxyinosine 5'-phosphate. dITP + H2O <=> 2'-Deoxyinosine 5'-phosphate + Diphosphate (R03531, EC 3.6.1.66). Catalysed by XTP/dITP diphosphohydrolase: CULC0102_1870.
- 2'-Deoxyinosine 5'-phosphate => Deoxyinosine. 2'-Deoxyinosine 5'-phosphate + H2O <=> Deoxyinosine + Orthophosphate (R12958, EC 3.1.3.5). Catalysed by 5'-nucleotidase: nagD.
- Deoxyinosine <=> Hypoxanthine. Deoxyinosine + Orthophosphate <=> Hypoxanthine + 2-Deoxy-D-ribose 1-phosphate (R02748, EC 2.4.2.1). Catalysed by purine-nucleoside phosphorylase: deoD.
- IDP <=> ITP. ATP + IDP <=> ADP + ITP (R00722, EC 2.7.4.6). Catalysed by nucleoside-diphosphate kinase: ndk.
- dAMP <=> dADP. ATP + dAMP <=> ADP + dADP (R01547, EC 2.7.4.3). Catalysed by adenylate kinase: adk.
- dAMP => Deoxyadenosine. dAMP + H2O <=> Deoxyadenosine + Orthophosphate (R02088, EC 3.1.3.5). Catalysed by 5'-nucleotidase: nagD.
- Deoxyadenosine => Deoxyinosine. Deoxyadenosine + H2O <=> Deoxyinosine + Ammonia (R02556, EC 3.5.4.4). Catalysed by adenosine deaminase: CULC0102_0622.
- Deoxyadenosine <=> Adenine. Deoxyadenosine + Orthophosphate <=> Adenine + 2-Deoxy-D-ribose 1-phosphate (R02557, EC 2.4.2.1). Catalysed by purine-nucleoside phosphorylase: deoD.

Modules complete in this genome
- Adenine ribonucleotide biosynthesis, IMP => ADP,ATP (M00049)
- Guanine ribonucleotide biosynthesis, IMP => GDP,GTP (M00050)
- Deoxyribonucleotide biosynthesis, ADP/GDP/CDP/UDP => dATP/dGTP/dCTP/dUTP (M00053)
- Pyrimidine deoxyribonucleotide biosynthesis, UDP => dTTP (M00938)
